# Biosynthesis of cofactors - Corynebacterium pseudokroppenstedtii
KEGG pathway cpsk01240
Organism: Corynebacterium pseudokroppenstedtii (Prokaryotes > Bacteria > Actinomycetota > Corynebacterium)
The steps and any description are KEGG's general ones. This genome's genes are matched to them by orthology.
Only part of this genome's gene assignments is listed here.
Class: Pathway map

[Lipoic acid biosynthesis, plants and bacteria, octanoyl-ACP => dihydrolipoyl-E2/H (module M00881, complete in this genome)]
1. Octanoyl-[acp] => [Lipoyl-carrier protein E2]-N6-octanoyl-L-lysine. Octanoyl-[acp] + Lipoyl-carrier protein E2 <=> [Lipoyl-carrier protein E2]-N6-octanoyl-L-lysine + Acyl-carrier protein (R12427, EC 2.3.1.181). Catalysed by lipoyl(octanoyl) transferase: lipB (Q0N40_03825).
2. [Lipoyl-carrier protein E2]-N6-octanoyl-L-lysine => Enzyme N6-(dihydrolipoyl)lysine. [Lipoyl-carrier protein E2]-N6-octanoyl-L-lysine + [Fe-S] cluster scaffold protein carrying a [4Fe-4S]2+ cluster + 2 S-Adenosyl-L-methionine + 2 Reduced [2Fe-2S] ferredoxin + 8 H+ <=> Enzyme N6-(dihydrolipoyl)lysine + [Fe-S] cluster scaffold protein + 2 Hydrogen sulfide + 4 Fe2+ + 2 L-Methionine + 2 5'-Deoxyadenosine + 2 Oxidized [2Fe-2S] ferredoxin (R12423, EC 2.8.1.8). Catalysed by lipoyl synthase: lipA (Q0N40_03820).
3. From the substrate of step 1: Octanoyl-[acp] => [Glycine cleavage system H]-N6-octanoyl-L-lysine. Octanoyl-[acp] + Glycine cleavage system H <=> [Glycine cleavage system H]-N6-octanoyl-L-lysine + Acyl-carrier protein (R12428, EC 2.3.1.181). Catalysed by lipoyl(octanoyl) transferase: lipB.
4. [Glycine cleavage system H]-N6-octanoyl-L-lysine => Dihydrolipoylprotein. [Glycine cleavage system H]-N6-octanoyl-L-lysine + [Fe-S] cluster scaffold protein carrying a [4Fe-4S]2+ cluster + 2 S-Adenosyl-L-methionine + 2 Reduced [2Fe-2S] ferredoxin + 8 H+ <=> Dihydrolipoylprotein + [Fe-S] cluster scaffold protein + 2 Hydrogen sulfide + 4 Fe2+ + 2 L-Methionine + 2 5'-Deoxyadenosine + 2 Oxidized [2Fe-2S] ferredoxin (R12424, EC 2.8.1.8). Catalysed by lipoyl synthase: lipA.

[Coenzyme A biosynthesis, pantothenate => CoA (module M00120, complete in this genome)]
1. Pantothenate => D-4'-Phosphopantothenate. ATP + Pantothenate <=> ADP + D-4'-Phosphopantothenate (R03018, EC 2.7.1.33). Catalysed by type I pantothenate kinase: coaA (Q0N40_03180).
2. D-4'-Phosphopantothenate => (R)-4'-Phosphopantothenoyl-L-cysteine. Reaction R04230 or R04231.
3. (R)-4'-Phosphopantothenoyl-L-cysteine => Pantetheine 4'-phosphate. Reaction R03269.
4. Pantetheine 4'-phosphate => Dephospho-CoA. ATP + Pantetheine 4'-phosphate <=> Diphosphate + Dephospho-CoA (R03035, EC 2.7.7.3). Catalysed by pantetheine-phosphate adenylyltransferase: coaD (Q0N40_06315).
5. Dephospho-CoA => CoA. ATP + Dephospho-CoA <=> ADP + CoA (R00130, EC 2.7.1.24). Catalysed by dephospho-CoA kinase: coaE (Q0N40_04415).

[Biotin biosynthesis, pimeloyl-ACP/CoA => biotin (module M00123, complete in this genome)]
1. Pimeloyl-[acyl-carrier protein] => 8-Amino-7-oxononanoate. Reaction R10124.
2. New starting compound: Pimeloyl-CoA => 8-Amino-7-oxononanoate. Reaction R03210.
3. 8-Amino-7-oxononanoate => 7,8-Diaminononanoate. S-Adenosyl-L-methionine + 8-Amino-7-oxononanoate <=> S-Adenosyl-4-methylthio-2-oxobutanoate + 7,8-Diaminononanoate (R03231, EC 2.6.1.62). Catalysed by adenosylmethionine---8-amino-7-oxononanoate aminotransferase: Q0N40_04625.
4. 7,8-Diaminononanoate => Dethiobiotin. ATP + 7,8-Diaminononanoate + CO2 <=> ADP + Orthophosphate + Dethiobiotin (R03182, EC 6.3.3.3). Catalysed by dethiobiotin synthetase: bioD (Q0N40_04630).
5. Dethiobiotin => Biotin. Dethiobiotin + Sulfur donor + 2 S-Adenosyl-L-methionine + 2 e- + 2 H+ <=> Biotin + 2 L-Methionine + 2 5'-Deoxyadenosine (R01078, EC 2.8.1.6). Catalysed by biotin synthase: bioB (Q0N40_04225).

[Adenine ribonucleotide biosynthesis, IMP => ADP,ATP (module M00049, complete in this genome)]
1. IMP => N6-(1,2-Dicarboxyethyl)-AMP. Reaction R01135.
2. N6-(1,2-Dicarboxyethyl)-AMP => AMP. N6-(1,2-Dicarboxyethyl)-AMP <=> Fumarate + AMP (R01083, EC 4.3.2.2). Catalysed by adenylosuccinate lyase: purB (Q0N40_01845).
3. AMP => ADP. Reaction R00127 or R00333.
4. ADP => ATP. ATP + NDP <=> ADP + Nucleoside triphosphate (R00331, EC 2.7.4.6). Catalysed by nucleoside-diphosphate kinase: ndk (Q0N40_07100).

[Heme biosynthesis, bacteria, glutamyl-tRNA => coproporphyrin III => heme (module M00926, partly present)]
1. L-Glutamyl-tRNA(Glu) => (S)-4-Amino-5-oxopentanoate. Reaction R04109.
2. (S)-4-Amino-5-oxopentanoate => 5-Aminolevulinate. 5-Aminolevulinate <=> (S)-4-Amino-5-oxopentanoate (R02272, EC 5.4.3.8). Catalysed by glutamate-1-semialdehyde 2,1-aminomutase: hemL (Q0N40_09795).
3. 5-Aminolevulinate => Porphobilinogen. 2 5-Aminolevulinate <=> Porphobilinogen + 2 H2O (R00036, EC 4.2.1.24). Catalysed by porphobilinogen synthase: hemB (Q0N40_09820).
4. Porphobilinogen => Hydroxymethylbilane. 4 Porphobilinogen + H2O <=> Hydroxymethylbilane + 4 Ammonia (R00084, EC 2.5.1.61). Catalysed by hydroxymethylbilane synthase: hemC (Q0N40_09830).
5. Hydroxymethylbilane => Uroporphyrinogen III. Reaction R03165.
6. Uroporphyrinogen III => Coproporphyrinogen III. Uroporphyrinogen III <=> Coproporphyrinogen III + 4 CO2 (R03197, EC 4.1.1.37). Catalysed by uroporphyrinogen decarboxylase: hemE (Q0N40_05585).
7. Coproporphyrinogen III => Coproporphyrin III. Coproporphyrinogen III + 3 Oxygen <=> Coproporphyrin III + 3 Hydrogen peroxide (R04178, EC 1.3.3.15). Catalysed by protoporphyrinogen/coproporphyrinogen III oxidase: hemG (Q0N40_05580).
8. Coproporphyrin III => Fe-coproporphyrin III. Reaction R11329.
9. Fe-coproporphyrin III => Heme. Fe-coproporphyrin III + 2 Hydrogen peroxide <=> Heme + 2 CO2 + 4 H2O (R11522, EC 1.3.98.5). Catalysed by hydrogen peroxide-dependent heme synthase: hemQ (Q0N40_05575).

[Pyrimidine ribonucleotide biosynthesis, UMP => UDP/UTP,CDP/CTP (module M00052, partly present)]
1. UMP <=> UDP. ATP + UMP <=> ADP + UDP (R00158, EC 2.7.4.22). Catalysed by uridylate kinase: pyrH (Q0N40_06155).
2. UDP <=> UTP. ATP + UDP <=> ADP + UTP (R00156, EC 2.7.4.6). Catalysed by nucleoside-diphosphate kinase: ndk.
3. UTP => CTP. Reaction R00571 or R00573.
4. CTP <=> CDP. ATP + CDP <=> ADP + CTP (R00570, EC 2.7.4.6). Catalysed by nucleoside-diphosphate kinase: ndk.

[Further reactions]
Uroporphyrinogen III => Precorrin 2. 2 S-Adenosyl-L-methionine + Uroporphyrinogen III <=> 2 S-Adenosyl-L-homocysteine + Precorrin 2 (R03194, EC 2.1.1.107). Catalysed by uroporphyrin-III C-methyltransferase: cobA (Q0N40_06070).
Cobalt-precorrin 4 => Cobalt-precorrin 5A. Cobalt-precorrin 4 + S-Adenosyl-L-methionine <=> Cobalt-precorrin 5A + S-Adenosyl-L-homocysteine (R05810, EC 2.1.1.271). Catalysed by precorrin-4/cobalt-precorrin-4 C11-methyltransferase: cobM (Q0N40_04835).
Cobalt-dihydro-precorrin 6 => Cobalt-precorrin 7. Cobalt-dihydro-precorrin 6 + S-Adenosyl-L-methionine <=> Cobalt-precorrin 7 + S-Adenosyl-L-homocysteine + CO2 (R07774, EC 2.1.1.196). Catalysed by precorrin-6B C5,15-methyltransferase / cobalt-precorrin-6B C5,C15-methyltransferase: cbiE (Q0N40_04840).
Cobalt-precorrin 7 => Cobalt-precorrin 8. Cobalt-precorrin 7 + S-Adenosyl-L-methionine <=> Cobalt-precorrin 8 + S-Adenosyl-L-homocysteine (R07775, EC 2.1.1.289). Catalysed by precorrin-6B C5,15-methyltransferase / cobalt-precorrin-6B C5,C15-methyltransferase: cbiE.
Isochorismate => 2-Succinyl-5-enolpyruvyl-6-hydroxy-3-cyclohexene-1-carboxylate. Isochorismate + 2-Oxoglutarate <=> 2-Succinyl-5-enolpyruvyl-6-hydroxy-3-cyclohexene-1-carboxylate + CO2 (R08165, EC 2.2.1.9). Catalysed by 2-succinyl-5-enolpyruvyl-6-hydroxy-3-cyclohexene-1-carboxylate synthase: menD (Q0N40_09695).
2-Succinylbenzoate => 2-Succinylbenzoyl-CoA. ATP + 2-Succinylbenzoate + CoA <=> AMP + Diphosphate + 2-Succinylbenzoyl-CoA (R04030, EC 6.2.1.26). Catalysed by o-succinylbenzoate---CoA ligase: menE (Q0N40_09730).
Precorrin 4 => Precorrin 5. S-Adenosyl-L-methionine + Precorrin 4 <=> S-Adenosyl-L-homocysteine + Precorrin 5 (R05181, EC 2.1.1.133). Catalysed by precorrin-4/cobalt-precorrin-4 C11-methyltransferase: cobM.
Precorrin 5 => Precorrin 6X. Precorrin 6X + Acetate + S-Adenosyl-L-homocysteine <=> Precorrin 5 + S-Adenosyl-L-methionine + H2O (R05219, EC 2.1.1.152). Catalysed by precorrin-6A synthase: cobF (Q0N40_02650).
Precorrin 6Y => Precorrin 8X. 2 S-Adenosyl-L-methionine + Precorrin 6Y <=> 2 S-Adenosyl-L-homocysteine + Precorrin 8X + CO2 (R05149, EC 2.1.1.132). Catalysed by precorrin-6B C5,15-methyltransferase / cobalt-precorrin-6B C5,C15-methyltransferase: cbiE.
Hydrogenobyrinate a,c diamide => Cob(II)yrinate a,c diamide. Hydrogenobyrinate a,c diamide + Cobalt ion + ATP + H2O <=> Cob(II)yrinate a,c diamide + Orthophosphate + ADP + H+ (R05227, EC 6.6.1.2). Catalysed by cobaltochelatase CobN: cobN (Q0N40_04810).
Protoporphyrinogen IX => Protoporphyrin. Protoporphyrinogen IX + 3 Oxygen <=> Protoporphyrin + 3 Hydrogen peroxide (R03222, EC 1.3.3.4). Catalysed by protoporphyrinogen/coproporphyrinogen III oxidase: hemG.
2,5-Diamino-6-(5-phospho-D-ribosylamino)pyrimidin-4(3H)-one => 5-Amino-6-(5'-phosphoribosylamino)uracil. 2,5-Diamino-6-(5-phospho-D-ribosylamino)pyrimidin-4(3H)-one + H2O <=> 5-Amino-6-(5'-phosphoribosylamino)uracil + Ammonia (R03459, EC 3.5.4.26). Catalysed by diaminohydroxyphosphoribosylaminopyrimidine deaminase / 5-amino-6-(5-phosphoribosylamino)uracil reductase: ribD (Q0N40_05210).
5-Amino-6-(5'-phosphoribosylamino)uracil => 5-Amino-6-(5'-phospho-D-ribitylamino)uracil. 5-Amino-6-(5'-phospho-D-ribitylamino)uracil + NADP+ <=> 5-Amino-6-(5'-phosphoribosylamino)uracil + NADPH + H+ (R03458, EC 1.1.1.193). Catalysed by diaminohydroxyphosphoribosylaminopyrimidine deaminase / 5-amino-6-(5-phosphoribosylamino)uracil reductase: ribD.
5-Amino-6-(1-D-ribitylamino)uracil + L-3,4-Dihydroxybutan-2-one 4-phosphate => 6,7-Dimethyl-8-(D-ribityl)lumazine. 5-Amino-6-(1-D-ribitylamino)uracil + L-3,4-Dihydroxybutan-2-one 4-phosphate <=> 6,7-Dimethyl-8-(D-ribityl)lumazine + 2 H2O + Orthophosphate (R04457, EC 2.5.1.78). Catalysed by 6,7-dimethyl-8-ribityllumazine synthase: ribH (Q0N40_05195).
1-Deoxy-D-xylulose 5-phosphate + Iminoglycine + Thiocarboxy-[sulfur-carrier protein] => 2-[(2R,5Z)-2-Carboxy-4-methylthiazol-5(2H)-ylidene]ethyl phosphate. 1-Deoxy-D-xylulose 5-phosphate + Iminoglycine + Thiocarboxy-[sulfur-carrier protein] <=> 2-[(2R,5Z)-2-Carboxy-4-methylthiazol-5(2H)-ylidene]ethyl phosphate + Sulfur-carrier protein + 2 H2O (R10247, EC 2.8.1.10). Catalysed by thiazole synthase: Q0N40_08715.
Aminoimidazole ribotide => 4-Amino-2-methyl-5-(phosphooxymethyl)pyrimidine. Aminoimidazole ribotide + S-Adenosyl-L-methionine <=> 4-Amino-2-methyl-5-(phosphooxymethyl)pyrimidine + 5'-Deoxyadenosine + L-Methionine + Formate + CO (R03472, EC 4.1.99.17). Catalysed by phosphomethylpyrimidine synthase: thiC (Q0N40_08685).
Cob(II)yrinate a,c diamide => Adenosyl cobyrinate a,c diamide. 2 ATP + 2 Cob(II)yrinate a,c diamide + [Reduced NADPH---hemoprotein reductase] <=> 2 Triphosphate + 2 Adenosyl cobyrinate a,c diamide + [Oxidized NADPH---hemoprotein reductase] (R12184, EC 2.5.1.17). Catalysed by cob(I)alamin adenosyltransferase: cobO (Q0N40_06080).
Dimethylbenzimidazole => N1-(5-Phospho-alpha-D-ribosyl)-5,6-dimethylbenzimidazole. Nicotinate D-ribonucleotide + Dimethylbenzimidazole <=> Nicotinate + N1-(5-Phospho-alpha-D-ribosyl)-5,6-dimethylbenzimidazole + H+ (R04148, EC 2.4.2.21). Catalysed by nicotinate-nucleotide--dimethylbenzimidazole phosphoribosyltransferase: cobT (Q0N40_03845), bluB (Q0N40_07855).
N1-(5-Phospho-alpha-D-ribosyl)-5,6-dimethylbenzimidazole => alpha-Ribazole. N1-(5-Phospho-alpha-D-ribosyl)-5,6-dimethylbenzimidazole + H2O <=> alpha-Ribazole + Orthophosphate (R04594, EC 3.1.3.73). Catalysed by ribonuclease H / adenosylcobalamin/alpha-ribazole phosphatase: Q0N40_03745.
Nicotinate D-ribonucleotide => Deamino-NAD+. ATP + Nicotinate D-ribonucleotide <=> Diphosphate + Deamino-NAD+ (R03005, EC 2.7.7.18). Catalysed by nicotinate-nucleotide adenylyltransferase: nadD (Q0N40_07060).
Deamino-NAD+ => NAD+. ATP + Deamino-NAD+ + Ammonia <=> AMP + Diphosphate + NAD+ (R00189, EC 6.3.1.5). Catalysed by NAD+ synthase: nadE (Q0N40_07660).
Glycine => Iminoglycine. Glycine + Oxygen <=> Iminoglycine + Hydrogen peroxide (R07463, EC 1.4.3.19). Catalysed by glycine oxidase: thiO (Q0N40_08725).
D-Fructose 6-phosphate => D-Mannose 6-phosphate. D-Mannose 6-phosphate <=> D-Fructose 6-phosphate (R00772, EC 5.3.1.8). Catalysed by mannose-6-phosphate isomerase: manA (Q0N40_08030).
6-(Hydroxymethyl)-7,8-dihydropterin => Dihydropteroate. 6-(Hydroxymethyl)-7,8-dihydropterin + 4-Aminobenzoate <=> Dihydropteroate + H2O (R03066, EC 2.5.1.15). Catalysed by dihydropteroate synthase: folP (Q0N40_08420).
6-Hydroxymethyl-7,8-dihydropterin diphosphate => Dihydropteroate. 6-Hydroxymethyl-7,8-dihydropterin diphosphate + 4-Aminobenzoate <=> Diphosphate + Dihydropteroate (R03067, EC 2.5.1.15). Catalysed by dihydropteroate synthase: folP.
2-Oxo-3-hydroxy-4-phosphobutanoate <=> O-Phospho-4-hydroxy-L-threonine. O-Phospho-4-hydroxy-L-threonine + 2-Oxoglutarate <=> 2-Oxo-3-hydroxy-4-phosphobutanoate + L-Glutamate (R05085, EC 2.6.1.52). Catalysed by phosphoserine aminotransferase: serC (Q0N40_02565).
3-Methyl-2-oxobutanoic acid => 2-Dehydropantoate. 5,10-Methylenetetrahydrofolate + 3-Methyl-2-oxobutanoic acid + H2O <=> Tetrahydrofolate + 2-Dehydropantoate (R01226, EC 2.1.2.11). Catalysed by 3-methyl-2-oxobutanoate hydroxymethyltransferase: panB (Q0N40_03770).
L-Glutamine => Carbamoyl phosphate. 2 ATP + L-Glutamine + HCO3- + H2O <=> 2 ADP + Orthophosphate + L-Glutamate + Carbamoyl phosphate (R00575, EC 6.3.5.5). Catalysed by carbamoyl-phosphate synthase large subunit: carB (Q0N40_05270); carbamoyl-phosphate synthase small subunit: carA (Q0N40_05275).
N-Carbamoyl-L-aspartate => (S)-Dihydroorotate. (S)-Dihydroorotate + H2O <=> N-Carbamoyl-L-aspartate (R01993, EC 3.5.2.3). Catalysed by dihydroorotase: Q0N40_05280.
Orotate + 5-Phospho-alpha-D-ribose 1-diphosphate => Orotidine 5'-phosphate. Orotidine 5'-phosphate + Diphosphate <=> Orotate + 5-Phospho-alpha-D-ribose 1-diphosphate (R01870, EC 2.4.2.10). Catalysed by orotate phosphoribosyltransferase: pyrE (Q0N40_01480).
Orotidine 5'-phosphate => UMP. Orotidine 5'-phosphate <=> UMP + CO2 (R00965, EC 4.1.1.23). Catalysed by orotidine-5'-phosphate decarboxylase: pyrF (Q0N40_05265).
(R)-Pantoate + beta-Alanine => Pantothenate. ATP + (R)-Pantoate + beta-Alanine <=> AMP + Diphosphate + Pantothenate (R02473, EC 6.3.2.1). Catalysed by pantoate--beta-alanine ligase: panC (Q0N40_08395).
8-Amino-7-(carboxyamino)nonanoate => Dethiobiotin. 8-Amino-7-(carboxyamino)nonanoate + ATP <=> Dethiobiotin + ADP + Orthophosphate (R12934, EC 6.3.3.3). Catalysed by dethiobiotin synthetase: bioD.
Tetrahydrofolate => 5,10-Methylenetetrahydrofolate. 5,10-Methylenetetrahydrofolate + Glycine + H2O <=> Tetrahydrofolate + L-Serine (R00945, EC 2.1.2.1). Catalysed by glycine hydroxymethyltransferase: glyA (Q0N40_03185).
D-Ribose 5-phosphate + D-Glyceraldehyde 3-phosphate + L-Glutamine => Pyridoxal phosphate. D-Ribose 5-phosphate + D-Glyceraldehyde 3-phosphate + L-Glutamine <=> Pyridoxal phosphate + L-Glutamate + 3 H2O + Orthophosphate (R10089, EC 4.3.3.6). Catalysed by pyridoxal 5'-phosphate synthase pdxS subunit: pdxS (Q0N40_05490); pyridoxal 5'-phosphate synthase pdxT subunit: pdxT (Q0N40_05485).
Chorismate => 4-Amino-4-deoxychorismate. Chorismate + L-Glutamine <=> 4-Amino-4-deoxychorismate + L-Glutamate (R01716, EC 2.6.1.85). Catalysed by para-aminobenzoate synthetase component I: Q0N40_02935.
4-Amino-4-deoxychorismate => 4-Aminobenzoate. 4-Amino-4-deoxychorismate <=> 4-Aminobenzoate + Pyruvate (R05553, EC 4.1.3.38). Catalysed by 4-amino-4-deoxychorismate lyase: Q0N40_01950.
GTP => 7,8-Dihydroneopterin 3'-triphosphate. GTP + H2O <=> 7,8-Dihydroneopterin 3'-triphosphate + Formate (R00424, EC 3.5.4.16). Catalysed by GTP cyclohydrolase IA: folE (Q0N40_08425).
Enzyme N6-(dihydrolipoyl)lysine <=> Enzyme N6-(lipoyl)lysine. Enzyme N6-(dihydrolipoyl)lysine + NAD+ <=> Enzyme N6-(lipoyl)lysine + NADH + H+ (R07618, EC 1.8.1.4). Catalysed by dihydrolipoyl dehydrogenase: lpdA (Q0N40_10105).
L-Methionine => S-Adenosyl-L-methionine. Orthophosphate + Diphosphate + S-Adenosyl-L-methionine <=> ATP + L-Methionine + H2O (R00177, EC 2.5.1.6). Catalysed by S-adenosylmethionine synthetase: metK (Q0N40_05240).
Cob(I)alamin => Cobamide coenzyme. ATP + Cob(I)alamin <=> Triphosphate + Cobamide coenzyme (R01492, EC 2.5.1.17). Catalysed by cob(I)alamin adenosyltransferase: cobO.
Octanoic acid => [Lipoyl-carrier protein E2]-N6-octanoyl-L-lysine. ATP + Octanoic acid + Lipoyl-carrier protein E2 <=> [Lipoyl-carrier protein E2]-N6-octanoyl-L-lysine + AMP + Diphosphate (R12429, EC 6.3.1.20). Catalysed by lipoate---protein ligase: Q0N40_08780.

[Modules complete in this genome]
Adenine ribonucleotide biosynthesis, IMP => ADP,ATP (M00049)
Coenzyme A biosynthesis, pantothenate => CoA (M00120)
Cobalamin biosynthesis, cobyrinate a,c-diamide => cobalamin (M00122)
Biotin biosynthesis, pimeloyl-ACP/CoA => biotin (M00123)
Lipoic acid biosynthesis, plants and bacteria, octanoyl-ACP => dihydrolipoyl-E2/H (M00881)
Pyridoxal phosphate biosynthesis, R5P + glyceraldehyde-3P + glutamine => pyridoxal-P (M00916)
